# Nucleotide excision repair - Campylobacter fetus subsp. fetus 04/554
KEGG pathway cft03420
Organism: Campylobacter fetus subsp. fetus 04/554 (Prokaryotes > Bacteria > Campylobacterota > Campylobacter)
Derived from the reference map by orthology, which does not show that the pathway is active here.
Class: Genetic Information Processing > Replication and repair

Nucleotide excision repair (NER) is a mechanism to recognize and repair bulky DNA damage caused by compounds, environmental carcinogens, and exposure to UV-light. In humans hereditary defects in the NER pathway are linked to at least three diseases: xeroderma pigmentosum (XP), Cockayne syndrome (CS), and trichothiodystrophy (TTD). The repair of damaged DNA involves at least 30 polypeptides within two different sub-pathways of NER known as transcription-coupled repair (TCR-NER) and global genome repair (GGR-NER). TCR refers to the expedited repair of lesions located in the actively transcribed strand of genes by RNA polymerase II (RNAP II). In GGR-NER the first step of damage recognition involves XPC-hHR23B complex together with XPE complex (in prokaryotes, uvrAB complex). The following steps of GGR-NER and TCR-NER are similar.

Genes
- mfd (CFF04554_0745): transcription-repair coupling factor [K03723; EC 5.6.2.4]
- uvrA (CFF04554_0344): UvrABC nucleotide excision repair complex, subunit UvrA [K03701]
- uvrB (CFF04554_0876): UvrABC nucleotide excision repair complex, subunit UvrB [K03702]
- uvrC (CFF04554_1293): UvrABC nucleotide excision repair complex, subunit UvrC [K03703]
- CFF04554_0724: UvrD/REP family helicase [K03657; EC 5.6.2.4]
- rep (CFF04554_0961): ATP-dependent DNA helicase [K03657; EC 5.6.2.4]
- ligA (CFF04554_1139): DNA ligase, NAD-dependent [K01972; EC 6.5.1.2]
